One subsystem of AGORA2 Helicobacter pylori Hp A 17, a genome-scale metabolic model of Helicobacter pylori Hp A 17, version 2.01: 7 reactions and 6 genes.
Reactions are grouped by the subsystem they have in other AGORA2 strains.

1. ATP:2-deoxy-5-hydroxymethylcytidine-5-diphosphate phosphotransferase
   2-Deoxy-5-hydroxymethylcytidine-5-diphosphate + ATP ⇌ 2-Deoxy-5-hydroxymethylcytidine-5-triphosphate + ADP  (cytoplasm)
   Genes: WP_000813735.1

2. Cytidine Deaminase, EC 3.5.4.5
   Cytidine + H2O + H+ → Ammonium + Uridine  (cytoplasm)
   Genes: AYS14_RS03070

3. Deoxycytidine Deaminase, EC 3.5.4.5
   Deoxycytidine + H2O + H+ → Deoxyuridine + Ammonium  (cytoplasm)
   Genes: AYS14_RS03070

4. DUTP Diphosphatase, EC 3.6.1.-, 3.6.1.23, 3.6.1.9
   dUTP + H2O → dUMP + H+ + Diphosphate  (cytoplasm)
   Genes: AYS14_RS04495 or WP_000694185.1

5. 5-Nucleotidase (dUMP), EC 3.1.3.5, 3.1.3.89
   dUMP + H2O → Deoxyuridine + phosphate  (cytoplasm)
   Genes: AYS14_RS04825

6. 5, 6-Dihydrouracil:NAD+ Oxidoreductase, EC 1.3.1.1
   5,6-dihydrouracil + NAD+ → H+ + NADH + uracil  (cytoplasm)
   Genes: WP_001877732.1

7. 5, 6-Dihydrothymine:NAD+ Oxidoreductase, EC 1.3.1.1
   H+ + NADH + Thymine → 5,6-dihydrothymine + NAD+  (cytoplasm)
   Genes: WP_001877732.1

Genes: WP_000813735.1, AYS14_RS03070, AYS14_RS04495, WP_000694185.1, AYS14_RS04825, WP_001877732.1

Subsystem: Pyrimidine catabolism